# Glycolysis / Gluconeogenesis - Bifidobacterium adolescentis 22L
KEGG pathway badl00010
Organism: Bifidobacterium adolescentis 22L (Prokaryotes > Bacteria > Actinomycetota > Bifidobacterium)
The steps and any description are KEGG's general ones. This genome's genes are matched to them by orthology.
Class: Metabolism > Carbohydrate metabolism

## Glycolysis, core module involving three-carbon compounds (module M00002, complete in this genome)
1. Glycerone phosphate <=> D-Glyceraldehyde 3-phosphate. D-Glyceraldehyde 3-phosphate <=> Glycerone phosphate (R01015, EC 5.3.1.1). Catalysed by triosephosphate isomerase (TIM): BADO_0887.
2. D-Glyceraldehyde 3-phosphate <=> 3-Phospho-D-glyceroyl phosphate. D-Glyceraldehyde 3-phosphate + Orthophosphate + NAD+ <=> 3-Phospho-D-glyceroyl phosphate + NADH + H+ (R01061, EC 1.2.1.12). Catalysed by glyceraldehyde 3-phosphate dehydrogenase (phosphorylating): BADO_1130.
3. 3-Phospho-D-glyceroyl phosphate <=> 3-Phospho-D-glycerate. ATP + 3-Phospho-D-glycerate <=> ADP + 3-Phospho-D-glyceroyl phosphate (R01512, EC 2.7.2.3). Catalysed by phosphoglycerate kinase: BADO_0888.
4. 3-Phospho-D-glycerate <=> 2-Phospho-D-glycerate. 2-Phospho-D-glycerate <=> 3-Phospho-D-glycerate (R01518, EC 5.4.2.11). Catalysed by 2,3-bisphosphoglycerate-dependent phosphoglycerate mutase: BADO_0384, BADO_0922.
5. 2-Phospho-D-glycerate <=> Phosphoenolpyruvate. 2-Phospho-D-glycerate <=> Phosphoenolpyruvate + H2O (R00658, EC 4.2.1.11). Catalysed by enolase 1/2/3: BADO_0689.
6. Phosphoenolpyruvate => Pyruvate. ATP + Pyruvate <=> ADP + Phosphoenolpyruvate (R00200, EC 2.7.1.40). Catalysed by pyruvate kinase: BADO_0722.

## Glycolysis (Embden-Meyerhof pathway), glucose => pyruvate (module M00001, partly present)
1. alpha-D-Glucose => alpha-D-Glucose 6-phosphate. Polyphosphate + alpha-D-Glucose <=> Polyphosphate + alpha-D-Glucose 6-phosphate (R02189, EC 2.7.1.63). Catalysed by polyphosphate glucokinase: BADO_1014.
2. alpha-D-Glucose 6-phosphate <=> D-Fructose 6-phosphate (R13199, EC 5.3.1.9). Catalysed by glucose-6-phosphate isomerase: BADO_0240.
3. D-Fructose 6-phosphate => D-Fructose 1,6-bisphosphate. Reaction R00756 or R05805. No gene is listed for this step.
4. D-Fructose 1,6-bisphosphate <=> Glycerone phosphate + D-Glyceraldehyde 3-phosphate (R01068, EC 4.1.2.13). Catalysed by fructose-bisphosphate aldolase, class II: BADO_0053.
5. Glycerone phosphate <=> D-Glyceraldehyde 3-phosphate. Reaction R01015 (BADO_0887), as in step 1 of module M00002.
6. D-Glyceraldehyde 3-phosphate <=> 3-Phospho-D-glyceroyl phosphate. Reaction R01061 (BADO_1130), as in step 2 of module M00002.
7. 3-Phospho-D-glyceroyl phosphate <=> 3-Phospho-D-glycerate. Reaction R01512 (BADO_0888), as in step 3 of module M00002.
8. 3-Phospho-D-glycerate <=> 2-Phospho-D-glycerate. Reaction R01518 (BADO_0384, BADO_0922), as in step 4 of module M00002.
9. 2-Phospho-D-glycerate <=> Phosphoenolpyruvate. Reaction R00658 (BADO_0689), as in step 5 of module M00002.
10. Phosphoenolpyruvate => Pyruvate. Reaction R00200 (BADO_0722), as in step 6 of module M00002.

## Further reactions
  Enzyme N6-(dihydrolipoyl)lysine <=> Enzyme N6-(lipoyl)lysine. Enzyme N6-(dihydrolipoyl)lysine + NAD+ <=> Enzyme N6-(lipoyl)lysine + NADH + H+ (R07618, EC 1.8.1.4). Catalysed by dihydrolipoyl dehydrogenase: BADO_1001.
  alpha-D-Glucose <=> beta-D-Glucose (R01602, EC 5.1.3.3). Catalysed by aldose 1-epimerase: BADO_1133.
  beta-D-Glucose => beta-D-Glucose 6-phosphate. Polyphosphate + beta-D-Glucose <=> Polyphosphate + beta-D-Glucose 6-phosphate (R02187, EC 2.7.1.63). Catalysed by polyphosphate glucokinase: BADO_1014.
  alpha-D-Glucose 6-phosphate <=> beta-D-Glucose 6-phosphate (R02739, EC 5.3.1.9). Catalysed by glucose-6-phosphate isomerase: BADO_0240.
  alpha-D-Glucose 6-phosphate <=> beta-D-Fructose 6-phosphate (R02740, EC 5.3.1.9). Catalysed by glucose-6-phosphate isomerase: BADO_0240.
  (S)-Lactate <=> Pyruvate. (S)-Lactate + NAD+ <=> Pyruvate + NADH + H+ (R00703, EC 1.1.1.27). Catalysed by L-lactate dehydrogenase: BADO_1167.
  Ethanol <=> Acetaldehyde. Ethanol + NAD+ <=> Acetaldehyde + NADH + H+ (R00754, EC 1.1.1.1). Catalysed by acetaldehyde dehydrogenase / alcohol dehydrogenase: BADO_0326.
  D-Glucose 1-phosphate <=> alpha-D-Glucose 6-phosphate (R00959, EC 5.4.2.2). Catalysed by phosphoglucomutase: BADO_0371.

## Modules complete in this genome
  Glycolysis, core module involving three-carbon compounds (M00002)
